blankName (saracardoso/Metabolic_Models): Vitamin D metabolism
Organism: Homo sapiens
28 reactions and 10 genes.

reaction | equation | compartment | EC | gene rule | PMID
MAR02117 | H+ + NADPH + O2 + vitamin D3 → calcidiol + H2O + NADP+ | mitochondria | 1.14.13.- | CYP2E1 or CYP27A1 | 7937829 Closed in the default model.
MAR02138 | calcidiol + H+ + NADPH + O2 → (24R)-24,25-dihydroxycalciol + H2O + NADP+ | mitochondria | 1.14.13.126 | CYP24A1 | 12466393, 12485911
MAR02140 | (24R)-24,25-dihydroxycalciol + H+ + NADH + O2 → calcitetrol + H2O + NAD+ | mitochondria | 1.14.13.126 | CYP24A1 | - Closed in the default model.
MAR02143 | calcitetrol + H+ + NADPH + O2 → 24-oxo-1alpha,25-dihydroxyvitamin D3 + 2 H2O + NADP+ | mitochondria | 1.14.13.- | COQ6 or CYP2E1 or CYP4V2 | -
MAR02145 | 24-oxo-1alpha,25-dihydroxyvitamin D3 + H+ + NADPH + O2 → 24-oxo-1alpha,23,25-trihydroxyvitamin D3 + H2O + NADP+ | mitochondria | 1.14.13.- | COQ6 or CYP2E1 or CYP4V2 | 11012668
MAR08006 | (24R)-24,25-dihydroxycalciol + H+ + NADPH + O2 → calcitetrol + H2O + NADP+ | mitochondria | - | - | - Closed in the default model.
MAR02767: RE1309M | (24R)-24,25-dihydroxycalciol + H+ + NADH + O2 → 23S,25,26-trihydroxyvitamin D3 + H2O + NAD+ | mitochondria | 3.4.24.16 | CYP24A1 | 11012668
MAR02134 | 23S,25,26-trihydroxyvitamin D3 + O2 → 25-hydroxyvitamin D3-26,23-lactol + H2O2 | mitochondria | 1.14.13.- | COQ6 or CYP2E1 or CYP4V2 | 11012668
MAR02136 | 25-hydroxyvitamin D3-26,23-lactol + O2 → 25-hydroxyvitamin D3-26,23-lactone + H2O2 | mitochondria | 1.14.13.- | COQ6 or CYP2E1 or CYP4V2 | 11012668
MAR08008 | calcidiol + H+ + NADPH + O2 → calcitriol + H2O + NADP+ | mitochondria | - | LRP2 and CUBN and CYP27B1 and GC | - Closed in the default model.
MAR02130 | 23s,25-dihydroxyvitamin D3 + H2O + NADP+ → calcidiol + H+ + NADPH + O2 | mitochondria | 1.14.13.- | COQ6 or CYP2E1 or CYP4V2 | 11012668 Closed in the default model.
MAR02132 | 23s,25-dihydroxyvitamin D3 + H+ + NADH + O2 → 23S,25,26-trihydroxyvitamin D3 + H2O + NAD+ | mitochondria | 1.14.13.- | COQ6 or CYP2E1 or CYP4V2 | 11012668 Closed in the default model.
MAR07996 | H+ + NADPH + O2 + vitamin D2 → 25-hydroxyvitamin D2 + H2O + NADP+ | mitochondria | 1.14.13.15 | CYP27A1 | -
MAR07999 | 25-hydroxyvitamin D2 + H+ + NADPH + O2 → 24R,25-dihyoxyvitamin D2 + H2O + NADP+ | mitochondria | 1.14.13.126 | CYP24A1 | -
MAR08004 | 25-hydroxyvitamin D2 + H+ + NADPH + O2 → 1-alpha,25-dihydroxyvitamin D2 + H2O + NADP+ | mitochondria | - | LRP2 and CUBN and CYP27B1 and GC | - Closed in the default model.
MAR08011 | previtamin D3 → provitamin D3 | cytosol | - | - | - Closed in the default model.
MAR02114 | provitamin D3 → vitamin D3 | cytosol | - | - | -
MAR02115 | H+ + NADPH + O2 + vitamin D3 → calcidiol + H2O + NADP+ | cytosol | 1.14.13.159 | CYP2R1 | 15465040, 7937829
MAR02118 | calcidiol + H+ + NADPH + O2 → calcitriol + H2O + NADP+ | cytosol | 1.14.13.13 | LRP2 and CUBN and CYP27B1 and GC | 11856765, 12855575 Closed in the default model.
MAR02129 | calcidiol + H+ + NADPH + O2 → 23s,25-dihydroxyvitamin D3 + H2O + NADP+ | cytosol | 1.14.13.- | COQ6 or CYP2E1 or CYP4V2 | 11012668
MAR02131 | 23s,25-dihydroxyvitamin D3 + H+ + NADH + O2 → 23S,25,26-trihydroxyvitamin D3 + H2O + NAD+ | cytosol | 1.14.13.- | COQ6 or CYP2E1 or CYP4V2 | 11012668
MAR02133 | 23S,25,26-trihydroxyvitamin D3 + O2 → 25-hydroxyvitamin D3-26,23-lactol + H2O2 | cytosol | 1.14.13.- | COQ6 or CYP2E1 or CYP4V2 | 11012668
MAR02135 | 25-hydroxyvitamin D3-26,23-lactol + O2 → 25-hydroxyvitamin D3-26,23-lactone + H2O2 | cytosol | 1.14.13.- | COQ6 or CYP2E1 or CYP4V2 | 11012668
MAR02137 | calcidiol + H+ + NADPH + O2 → (24R)-24,25-dihydroxycalciol + H2O + NADP+ | cytosol | 1.14.13.126 | CYP24A1 | 12466393, 12485911
MAR02139 | (24R)-24,25-dihydroxycalciol + H+ + NADH + O2 → calcitetrol + H2O + NAD+ | cytosol | 1.14.13.126 | CYP24A1 | -
MAR02142 | calcitetrol + H+ + NADPH + O2 → 24-oxo-1alpha,25-dihydroxyvitamin D3 + 2 H2O + NADP+ | cytosol | 1.14.13.- | COQ6 or CYP2E1 or CYP4V2 | -
MAR02144 | 24-oxo-1alpha,25-dihydroxyvitamin D3 + H+ + NADPH + O2 → 24-oxo-1alpha,23,25-trihydroxyvitamin D3 + H2O + NADP+ | cytosol | 1.14.13.- | COQ6 or CYP2E1 or CYP4V2 | 11012668
MAR08014 | previtamin D3 → vitamin D3 | cytosol | - | - | - Closed in the default model.

Genes: CYP2R1, CYP2E1, CYP27A1, LRP2, CUBN, CYP27B1, GC, COQ6, CYP4V2, CYP24A1